One subsystem of Path2Models BMID000000142478, a genome-scale metabolic model of Hydrogenobaculum sp. HO: 7 reactions and 7 genes.
The model assigns no subsystems; reactions are grouped by the KEGG pathway of their KEGG reaction, so a group may be only a fragment of its pathway. Arrows are two-way because the pipeline did not curate directions.

reaction | equation | compartment | EC | gene rule | PMID
ATP:D-glucose 6-phosphotransferase | H(+) + beta-D-glucose 6-phosphate(2-) + ADP <-> ATP + D-glucopyranose | intracellular | 2.7.1.1, 2.7.1.2 | HydHO_1402 | -
1D-myo-inositol-3-phosphate lyase (isomerizing) | beta-D-glucose 6-phosphate(2-) <-> 1D-myo-inositol 3-phosphate(2-) | intracellular | 5.5.1.4 | HydHO_0680 | -
1D-myo-Inositol 3-phosphate phosphohydrolase | H2O + 1D-myo-inositol 3-phosphate(2-) <-> myo-inositol + phosphate | intracellular | 3.1.3.25 | HydHO_1031 | -
dTDP-6-deoxy-L-talose:NADP+ 4-oxidoreductase | H(+) + dTDP-4-dehydro-6-deoxy-L-mannose(2-) + NADPH <-> NADP(+) + dTDP-6-deoxy-beta-L-mannose | intracellular | 1.1.1.133, 1.1.1.134 | HydHO_1505 | -
dTDP-4-dehydro-6-deoxy-D-glucose 3,5-epimerase | dTDP-4-dehydro-6-deoxy-L-mannose(2-) <-> dTDP-4-dehydro-6-deoxy-alpha-D-glucose | intracellular | 5.1.3.13 | HydHO_1507 | -
dTDPglucose 4,6-hydro-lyase | H2O + dTDP-4-dehydro-6-deoxy-alpha-D-glucose <-> dTDP-alpha-D-glucose | intracellular | 4.2.1.46 | HydHO_1506 | -
dTTP:alpha-D-glucose-1-phosphate thymidylyltransferase | H(+) + diphosphate(3-) + dTDP-alpha-D-glucose <-> H(+) + dTTP(3-) + alpha-D-glucose 1-phosphate(2-) | intracellular | 2.7.7.24, 2.7.7.33 | HydHO_1508 | -

Genes: HydHO_1402, HydHO_1031, HydHO_0680, HydHO_1505, HydHO_1507, HydHO_1506, HydHO_1508

Subsystem: Streptomycin biosynthesis